# Cardiolipin Biosynthesis CL(16:1(9Z)/16:1(9Z)/16:1(9Z)/14:0) (SMP0209741)

Organism: Homo sapiens
Category: Metabolite Pathway / Metabolic

## Summary
Cardiolipin (CL) is an important component of the inner mitochondrial membrane where it constitutes about 20% of the total lipid composition. It is essential for the optimal function of numerous enzymes that are involved in mitochondrial energy metabolism (Wikipedia). Cardiolipin biosynthesis occurs mainly in the mitochondria, but there also exists an alternative synthesis route for CDP-diacylglycerol that takes place in the endoplasmic reticulum. This second route may supplement this pathway. All membrane-localized enzymes are coloured dark green in the image. First, dihydroxyacetone phosphate (or glycerone phosphate) from glycolysis is used by the cytosolic enzyme glycerol-3-phosphate dehydrogenase [NAD(+)] to synthesize sn-glycerol 3-phosphate. Second, the mitochondrial outer membrane enzyme glycerol-3-phosphate acyltransferase esterifies an acyl-group to the sn-1 position of sn-glycerol 3-phosphate to form 1-acyl-sn-glycerol 3-phosphate (lysophosphatidic acid or LPA). Third, the enzyme 1-acyl-sn-glycerol-3-phosphate acyltransferase converts LPA into phosphatidic acid (PA or 1,2-diacyl-sn-glycerol 3-phosphate) by esterifying an acyl-group to the sn-2 position of the glycerol backbone. PA is then transferred to the inner mitochondrial membrane to continue cardiolipin synthesis. Fourth, magnesium-dependent phosphatidate cytidylyltransferase catalyzes the conversion of PA into CDP-diacylglycerol. Fifth, CDP-diacylglycerol--glycerol-3-phosphate 3-phosphatidyltransferase synthesizes phosphatidylglycerophosphate (PGP). Sixth, phosphatidylglycerophosphatase and protein-tyrosine phosphatase dephosphorylates PGP to form phosphatidylglycerol (PG). Last, cardiolipin synthase catalyzes the synthesis of cardiolipin by transferring a phosphatidyl group from a second CDP-diacylglycerol to PG. It requires a divalent metal cation cofactor.

## References
PMID 16678169, PMID 21173190, PMID 22409430, PMID 18238778, PMID 24549054, PMID 7772607, PMID 14702039, PMID 17974005